1778.48 (emmamglass/ProbioticsAndWomensHealth): Toluene degradation
Organism: Mycobacterium gordonae
5 reactions and 21 genes.
The model file names no subsystems; reactions are grouped by the subsystem or pathway that their identifiers have in BiGG, VMH, KEGG or MetaCyc, so a group may be only a fragment of its pathway.
The model names genes by KEGG entries, such as tcl:Tchl_1385. These are probably homologs, not this organism's own genes.

1. rxn03867, EC 2.3.1.-, 2.3.1.M17
   Benzoylsuccinyl-CoA + CoA <=> Succinyl-CoA + Benzoyl-CoA  (cytosol)
   Genes: tcl:Tchl_1385 or dov:DSCO28_65760 or tak:Tharo_3090

2. rxn03868, EC 2.8.3.15
   Benzylsuccinate + Succinyl-CoA <=> Benzylsuccinyl-CoA + Succinate  (cytosol)
   Genes: hdh:G5B40_14185 or mdu:MDUV_29070 or bfz:BAU07_03775 or doe:DENOEST_2960 or boz:DBV39_02110 or bue:BRPE67_CCDS05380 or amq:AMETH_4629

3. R05599, EC 4.2.1.-
   E-Phenylitaconyl-CoA + H2O <=> (Hydroxymethylphenyl)succinyl-CoA  (cytosol)
   Genes: fal:FRAAL3397 or smic:SmB9_10450 or mdu:MDUV_18880 or amyy:YIM_21815

4. Dienelactone Hydrolase, EC 3.1.1.45
   2-Chloro-5-methyl-cis-dienelactone + H2O <=> 2-Chloro-5-methylmaleylacetate + H+  (cytosol)
   Genes: arq:BWQ92_20110 or sge:DWG14_07861 or pmaa:CPA52_04355 or mmae:MMARE11_29550 or tpx:Turpa_0281 or mmae:MMARE11_18790 or dpg:DESPIGER_0862

5. Dienelactone Hydrolase, EC 3.1.1.45
   3-Chloro-2-methylmaleylacetate + H+ => 3-Chloro-2-methyldienelactone + H2O  (cytosol)
   Genes: arq:BWQ92_20110 or sge:DWG14_07861 or pmaa:CPA52_04355 or mmae:MMARE11_29550 or tpx:Turpa_0281 or mmae:MMARE11_18790 or dpg:DESPIGER_0862